D-Glutamine and D-glutamate metabolism in Lactobacillus salivarius (strain UCC118)
Subsystem of Path2Models BMID000000141757, a genome-scale metabolic model of Lactobacillus salivarius (strain UCC118). It holds 6 reactions and 13 genes.
The model assigns no subsystems; reactions are grouped by the KEGG pathway of their KEGG reaction, so a group may be only a fragment of its pathway. Arrows are two-way because the pipeline did not curate directions.

1. UDP-N-acetylmuramoyl-L-alanine:D-glutamate ligase(ADP-forming), EC 6.3.2.9
   H(+) + ADP + phosphate + UDP-N-acetylmuramoyl-L-alanyl-D-glutamate(4-) <=> UDP-N-acetylmuramoyl-L-alaninate(3-) + ATP + D-glutamate  (intracellular)
   Genes: LSL_1051 or MetaCyc_GJDJ_1129_MONOMER

2. glutamate racemase, EC 5.1.1.3
   L-glutamate <=> D-glutamate  (intracellular)
   Genes: LSL_0836 or MetaCyc_GJDJ_913_MONOMER

3. UDP-N-acetylmuramate:L-alanine ligase (ADP-forming), EC 6.3.2.8
   H(+) + UDP-N-acetylmuramoyl-L-alaninate(3-) + ADP + phosphate <=> ATP + L-alanine zwitterion + UDP-N-acetyl-alpha-D-muramate  (intracellular)
   Genes: LSL_0485 or MetaCyc_GJDJ_552_MONOMER

4. L-Glutamine amidohydrolase, EC 1.4.1.13, 1.4.7.1, 3.5.1.2, 3.5.1.38, 4.3.3.6, 6.3.5.4, 6.3.5.5
   H2O + L-glutamine zwitterion <=> NH4(+) + L-glutamate  (intracellular)
   Genes: LSL_0558 or MetaCyc_GJDJ_13_MONOMER or MetaCyc_GJDJ_213_MONOMER or MetaCyc_GJDJ_214_MONOMER or MetaCyc_GJDJ_905_MONOMER

5. L-Glutamate:NADP+ oxidoreductase (deaminating), EC 1.4.1.13, 1.4.1.2, 1.4.1.3, 1.4.1.4
   H2O + NADP(+) + L-glutamate <=> H(+) + NH4(+) + 2-oxoglutarate + NADPH  (intracellular)
   Genes: LSL_1297 or MetaCyc_GJDJ_1385_MONOMER

6. L-glutamate:NAD+ oxidoreductase (deaminating), EC 1.4.1.2, 1.4.1.3, 1.4.1.4
   H2O + NAD(+) + L-glutamate <=> H(+) + NADH(2-) + NH4(+) + 2-oxoglutarate  (intracellular)
   Genes: LSL_1297

Genes: LSL_1297, MetaCyc_GJDJ_1385_MONOMER, LSL_0485, MetaCyc_GJDJ_552_MONOMER, LSL_1051, MetaCyc_GJDJ_1129_MONOMER, LSL_0836, MetaCyc_GJDJ_913_MONOMER, LSL_0558, MetaCyc_GJDJ_13_MONOMER, MetaCyc_GJDJ_213_MONOMER, MetaCyc_GJDJ_214_MONOMER, MetaCyc_GJDJ_905_MONOMER